Phosphatidylcholine Biosynthesis PC(18:1(11Z)/18:4(6Z,9Z,12Z,15Z)) (SMP0070146, PW071162)

Organism: Mus musculus
Category: Metabolite Pathway / Metabolic
Propagated by homology from PW015272

Description
Phosphatidylcholines (PC) are a class of phospholipids that incorporate a phosphocholine headgroup into a diacylglycerol backbone. They are the most abundant phospholipid in eukaryotic cell membranes and has both structural and signalling roles. In eukaryotes, there exist two phosphatidylcholine biosynthesis pathways: the Kennedy pathway and the methylation pathway. The Kennedy pathway begins with the direct phosphorylation of free choline into phosphocholine followed by conversion into CDP-choline and subsequently phosphatidylcholine. It is the major synthesis route in animals. The methylation pathway involves the 3 successive methylations of phosphatidylethanolamine to form phosphatidylcholine. The first reaction of the Kennedy pathway involves the cytosol-localized enzyme choline/ethanolamine kinase catalyzing the conversion of choline into phosphocholine. Second, choline-phosphate cytidylyltransferase, localized to the endoplasmic reticulum membrane, catalyzes the conversion of phosphocholine to CDP-choline. Last, choline/ethanolaminephosphotransferase catalyzes phosphatidylcholine biosynthesis from CDP-choline. It requires either magnesium or manganese ions as cofactors. A parallel Kennedy pathway forms phosphatidylethanolamine from ethanolamine - the only difference being a different enzyme, ethanolamine-phosphate cytidylyltransferase, catalyzing the second step. Phosphatidylethanolamine is also synthesized from phosphatidylserine in the mitochondrial membrane by phosphatidylserine decarboxylase. Phosphatidylethanolamine funnels into the methylation pathway in which phosphatidylethanolamine N-methyltransferase (PEMT) then catalyzes three sequential N-methylation steps to convert phosphatidylethanolamine to phosphatidylcholine. PEMT uses S-adenosyl-L-methionine as a methyl donor.

Steps
1. Ethanolamine + Adenosine triphosphate => Adenosine diphosphate + Hydrogen Ion + O-Phosphoethanolamine; catalysed by Choline kinase alpha (Chka); EC 2.7.1.82
2. Cytidine triphosphate + O-Phosphoethanolamine => CDP-Ethanolamine + Pyrophosphate; catalysed by Ethanolamine-phosphate cytidylyltransferase (Pcyt2); EC 2.7.7.14
3. DG(18:1(11Z)/18:4(6Z,9Z,12Z,15Z)/0:0) + CDP-Ethanolamine => Cytidine monophosphate + PE(18:1(11Z)/18:4(6Z,9Z,12Z,15Z)); catalysed by Choline/ethanolaminephosphotransferase 1 (Cept1)
4. Transport: PE(18:1(11Z)/18:4(6Z,9Z,12Z,15Z)) [Endoplasmic Reticulum Membrane] => PE(18:1(11Z)/18:4(6Z,9Z,12Z,15Z)) [Mitochondrial membrane]
5. Transport: PE(18:1(11Z)/18:4(6Z,9Z,12Z,15Z)) [Mitochondrial Inner Membrane] => PE(18:1(11Z)/18:4(6Z,9Z,12Z,15Z)) [Mitochondrial membrane]
6. PE(18:1(11Z)/18:4(6Z,9Z,12Z,15Z)) + S-Adenosylmethionine => S-Adenosylhomocysteine + PE-NMe(18:1(11Z)/18:4(6Z,9Z,12Z,15Z)); catalysed by Phosphatidylethanolamine N-methyltransferase (Pemt)
7. S-Adenosylmethionine + PE-NMe(18:1(11Z)/18:4(6Z,9Z,12Z,15Z)) => S-Adenosylhomocysteine + PE-NMe2(18:1(11Z)/18:4(6Z,9Z,12Z,15Z)); catalysed by Phosphatidylethanolamine N-methyltransferase (Pemt); EC 2.1.1.71
8. PE-NMe2(18:1(11Z)/18:4(6Z,9Z,12Z,15Z)) + S-Adenosylmethionine => PC(18:1(11Z)/18:4(6Z,9Z,12Z,15Z)) + S-Adenosylhomocysteine; catalysed by Phosphatidylethanolamine N-methyltransferase (Pemt); EC 2.1.1.71
9. Transport: PC(18:1(11Z)/18:4(6Z,9Z,12Z,15Z)) [Endoplasmic Reticulum Membrane] => PC(18:1(11Z)/18:4(6Z,9Z,12Z,15Z)) [Mitochondrial membrane]
10. Choline + Adenosine triphosphate => Adenosine diphosphate + Phosphorylcholine; catalysed by Choline kinase alpha (Chka)
11. Cytidine triphosphate + Phosphorylcholine => CDP-Choline + Pyrophosphate; catalysed by Choline-phosphate cytidylyltransferase A (Pcyt1a); EC 2.7.7.15
12. DG(18:1(11Z)/18:4(6Z,9Z,12Z,15Z)/0:0) + CDP-Choline => Cytidine monophosphate + PC(18:1(11Z)/18:4(6Z,9Z,12Z,15Z)) + Hydrogen Ion; catalysed by Choline/ethanolaminephosphotransferase 1 (Cept1)
13. PS(18:1(11Z)/18:4(6Z,9Z,12Z,15Z)) => PE(18:1(11Z)/18:4(6Z,9Z,12Z,15Z)) + Carbon dioxide; catalysed by Phosphatidylserine decarboxylase proenzyme, mitochondrial (Pisd)

Proteins
Choline-phosphate cytidylyltransferase A (Pcyt1a, P49586); Ethanolamine-phosphate cytidylyltransferase (Pcyt2, Q922E4); Choline kinase alpha (Chka, O54804); Choline/ethanolaminephosphotransferase 1 (Cept1, Q8BGS7); Phosphatidylethanolamine N-methyltransferase (Pemt, Q61907); Phosphatidylserine decarboxylase proenzyme, mitochondrial (Pisd, Q8BSF4)

Metabolites
Adenosine diphosphate; Adenosine triphosphate; CDP-Choline; CDP-Ethanolamine; Carbon dioxide; Choline; Cytidine monophosphate; Cytidine triphosphate; DG(18:1(11Z)/18:4(6Z,9Z,12Z,15Z)/0:0); Ethanolamine; Hydrogen Ion; O-Phosphoethanolamine; PC(18:1(11Z)/18:4(6Z,9Z,12Z,15Z)); PE(18:1(11Z)/18:4(6Z,9Z,12Z,15Z)); PE-NMe(18:1(11Z)/18:4(6Z,9Z,12Z,15Z)); PE-NMe2(18:1(11Z)/18:4(6Z,9Z,12Z,15Z)); PS(18:1(11Z)/18:4(6Z,9Z,12Z,15Z)); Phosphorylcholine; Pyrophosphate; S-Adenosylhomocysteine; S-Adenosylmethionine

References
PMID 15489334, PMID 21183079, PMID 19468303, PMID 15161093, PMID 12693553